Ascorbate and aldarate metabolism in Bacillus cereus H3081 97
Subsystem of AGORA2 Bacillus cereus H3081 97, a genome-scale metabolic model of Bacillus cereus H3081 97, version 2.01. It holds 5 reactions and 6 genes.

1. galactarate dehydratase (GALCTD), EC 4.2.1.42
   D-Galactarate => 5-Dehydro-4-deoxy-D-glucarate + H2O  (cytosol)
   Genes: BCH308197_RS04305 or WP_001024146.1 or BCH308197_RS21885

2. 5-Dehydro-4-deoxy-D-glucarate hydro-lyase (decarboxylating), irreversible (D4DGCDi)
   5-Dehydro-4-deoxy-D-glucarate + H+ => 2,5-Dioxopentanoate + CO2 + H2O  (cytosol)
   Genes: WP_000168678.1

3. L-gulono-1,4-lactone oxidase (EC 1.1.3.8) (GULLACO)
   L-ascorbate + H+ <=> L-xylo-Hexulonolactone  (cytosol)
   Genes: BCH308197_RS22745

4. L-gulono-1,4-lactone oxidase (EC 1.1.3.8) (GULLACOX)
   L-gulono-1,4-lactone + O2 => Hydrogen peroxide + L-xylo-Hexulonolactone  (cytosol)
   Genes: BCH308197_RS22745

5. L-Gulono-1,4-lactone lactonohydrolase (LGCN14LACH)
   L-gulono-1,4-lactone + H2O <=> L-gulonate + H+  (cytosol)
   Genes: WP_001254065.1

Genes: WP_000168678.1, BCH308197_RS04305, WP_001024146.1, BCH308197_RS21885, BCH308197_RS22745, WP_001254065.1